Inorganic Ion Transport and Metabolism in an organism or community that the file does not name
Subsystem of P2_D4 (Mvgnu/glyclact), a genome-scale metabolic model of an organism or community that the file does not name. It holds 100 reactions and 101 genes.
The model file names no subsystems; reactions are grouped by the subsystem or pathway that their identifiers have in BiGG, VMH, KEGG or MetaCyc, so a group may be only a fragment of its pathway.

1. Silver transport out via proton antiport
   Silver [cytosol] + H+ [extracellular space] → Silver [extracellular space] + H+ [cytosol]
   Genes: (EOLJMFIJ_03058 and EOLJMFIJ_03059 and EOLJMFIJ_03061) or (EOLJMFIJ_03058 and EOLJMFIJ_03059 and EOLJMFIJ_03060 and EOLJMFIJ_03061)

2. Arsenate reductase, EC 1.20.4.1
   Arsenate + 2 Reduced glutathione + 2 H+ → Arsenite + Oxidized glutathione + H2O  (cytosol)
   Genes: EOLJMFIJ_00613 or EOLJMFIJ_03822

3. Calcium (Ca+2) transport out via proton antiport (periplasm)
   Calcium [cytosol] + H+ [periplasm] → Calcium [periplasm] + H+ [cytosol]
   Genes: EOLJMFIJ_02233

4. Calcium / sodium antiporter (1:1)
   Calcium [cytosol] + Sodium [periplasm] ⇌ Calcium [periplasm] + Sodium [cytosol]
   Genes: EOLJMFIJ_00083

5. Cuprous Oxidase (Cu+1), EC 1.16.3
   4 Cu+ + 4 H+ + O2 → 4 Copper + 2 H2O  (periplasm)
   Genes: EOLJMFIJ_02863

6. Copper transport in via permease (no H+)
   Copper [periplasm] → Copper [cytosol]
   Genes: EOLJMFIJ_00257

7. Copper (Cu+2) ABC transporter (periplasm), EC 3.6.3.4
   ATP [cytosol] + Copper [cytosol] + H2O [cytosol] → ADP [cytosol] + Copper [periplasm] + H+ [cytosol] + Phosphate [cytosol]
   Genes: EOLJMFIJ_03463

8. Cyanide sulfurtransferase (periplasmic), EC 2.8.1.1
   Hydrogen cyanide + Thiosulfate → H+ + Sulfite + Thiocyanate  (periplasm)
   Genes: EOLJMFIJ_00905

9. 23dhbsz3  Fe III import
   2-3-dihydroxybenzoylserine trimer-Fe-III [extracellular space] + H+ [periplasm] → 2-3-dihydroxybenzoylserine trimer-Fe-III [periplasm] + H+ [cytosol]
   Genes: (EOLJMFIJ_00292 and EOLJMFIJ_00293 and EOLJMFIJ_02287) or (EOLJMFIJ_00292 and EOLJMFIJ_00293 and EOLJMFIJ_01403 and EOLJMFIJ_02287) or (EOLJMFIJ_00292 and EOLJMFIJ_00293 and EOLJMFIJ_02287 and EOLJMFIJ_03243)

10. 23dhbsz3 Fe III transport via ABC system periplasm
   ATP [cytosol] + 2-3-dihydroxybenzoylserine trimer-Fe-III [periplasm] + H2O [cytosol] → ADP [cytosol] + 2-3-dihydroxybenzoylserine trimer-Fe-III [cytosol] + H+ [cytosol] + Phosphate [cytosol]
   Genes: EOLJMFIJ_03247 and EOLJMFIJ_03248 and EOLJMFIJ_03249 and EOLJMFIJ_03251

11. Fe(III)-(2,3-dihydroxybenzoylserine)3 reductase via NADPH
   2 2-3-dihydroxybenzoylserine trimer-Fe-III + NADPH → 2 2-3-dihydroxybenzoylserine trimer + 2 Fe2+ + 3 H+ + NADP+  (cytosol)
   Genes: EOLJMFIJ_00203

12. 23DHBS polymer hydrolase
   2-3-dihydroxybenzoylserine trimer + H2O → 2-3-dihydroxybenzoylserine dimer + 2,3-dihydroxybenzoylserine + H+  (cytosol)
   Genes: EOLJMFIJ_03244

13. 23DHBS polymer hydrolase
   2-3-dihydroxybenzoylserine dimer + H2O → 2 2,3-dihydroxybenzoylserine + H+  (cytosol)
   Genes: EOLJMFIJ_03244

14. Iron (Fe+2) transport out via proton antiport (periplasm)
   Fe2+ [cytosol] + H+ [periplasm] → Fe2+ [periplasm] + H+ [cytosol]
   Genes: EOLJMFIJ_04510

15. Iron (II) transport via ABC system (periplasm)
   ATP [cytosol] + Fe2+ [periplasm] + H2O [cytosol] → ADP [cytosol] + Fe2+ [cytosol] + H+ [cytosol] + Phosphate [cytosol]
   Genes: EOLJMFIJ_03514 or EOLJMFIJ_03862 or EOLJMFIJ_03913

16. Iron (II) transport in via proton symport (periplasm)
   Fe2+ [periplasm] + H+ [periplasm] → Fe2+ [cytosol] + H+ [cytosol]
   Genes: EOLJMFIJ_01246

17. Iron (+2) transport in via permease (no H+)
   Fe2+ [periplasm] → Fe2+ [cytosol]
   Genes: EOLJMFIJ_00257

18. Ferroxidase, EC 1.16.3.1
   4 Fe2+ + 4 H+ + O2 → 4 Iron (Fe3+) + 2 H2O  (periplasm)
   Genes: EOLJMFIJ_02863 or EOLJMFIJ_04805

19. Iron (III) transport via ABC system (periplasm to cytoplasm), EC 3.6.3.30
   ATP [cytosol] + Iron (Fe3+) [periplasm] + H2O [cytosol] → ADP [cytosol] + Iron (Fe3+) [cytosol] + H+ [cytosol] + Phosphate [cytosol]
   Genes: EOLJMFIJ_00413 or EOLJMFIJ_00414

20. Fe3dhbzs3 Fe III reduction and offloading
   FADH2 + 2 2-3-dihydroxybenzoylserine trimer-Fe-III → 2 2-3-dihydroxybenzoylserine trimer + FAD + 2 Fe2+ + 4 H+  (cytosol)
   Genes: EOLJMFIJ_03244

21. Fe3dhbzs3 Fe III reduction and offloading
   2 2-3-dihydroxybenzoylserine trimer-Fe-III + Reduced FMN → 2 2-3-dihydroxybenzoylserine trimer + 2 Fe2+ + FMN C17H19N4O9P + 4 H+  (cytosol)
   Genes: EOLJMFIJ_03244

22. Fe3dhbzs3 Fe III reduction and offloading
   2 2-3-dihydroxybenzoylserine trimer-Fe-III + Reduced riboflavin → 2 2-3-dihydroxybenzoylserine trimer + 2 Fe2+ + 4 H+ + Riboflavin C17H20N4O6  (cytosol)
   Genes: EOLJMFIJ_03244

23. FMNH2-dependent monooxygenase, EC 1.14.14.5
   Reduced FMN + Isethionic acid + O2 → FMN C17H19N4O9P + Glycolaldehyde + H2O + H+ + Sulfite  (cytosol)
   Genes: EOLJMFIJ_00723 or EOLJMFIJ_02974

24. FMNH2-dependent monooxygenase (methanesulfonate), EC 1.14.14.34, 1.14.14.5
   Reduced FMN + Methanesulfonate + O2 → Formaldehyde + FMN C17H19N4O9P + H2O + H+ + Sulfite  (cytosol)
   Genes: EOLJMFIJ_00723

25. FMNH2-dependent monooxygenase (ethanesulfonate)
   Ethanesulfonate + Reduced FMN + O2 → Acetaldehyde + FMN C17H19N4O9P + H2O + H+ + Sulfite  (cytosol)
   Genes: EOLJMFIJ_00723

26. FMNH2-dependent monooxygenase (butanesulfonate), EC 1.14.14.5
   Butanesulfonate + Reduced FMN + O2 → Butanal + FMN C17H19N4O9P + H2O + H+ + Sulfite  (cytosol)
   Genes: EOLJMFIJ_00723

27. FMNH2-dependent monooxygenase (sulfoacetate)
   Reduced FMN + O2 + Sulfoacetate → FMN C17H19N4O9P + Glyoxylate + H2O + H+ + Sulfite  (cytosol)
   Genes: EOLJMFIJ_00723

28. Ferric-dicitrate reductase via nadph
   2 Fe(III)dicitrate + NADPH → 4 Citrate + 2 Fe2+ + H+ + NADP+  (cytosol)
   Genes: EOLJMFIJ_00203

29. Staphyloferrin A synthase
   2 ATP + 2 Citrate + 3 H+ + Ornithine → 2 AMP + 2 Diphosphate + Staphyloferrin A  (cytosol)

30. Iron transport from ferric-dicitrate via ABC system (periplasm)
   ATP [cytosol] + Fe(III)dicitrate [periplasm] + H2O [cytosol] → ADP [cytosol] + 2 Citrate [cytosol] + Iron (Fe3+) [cytosol] + H+ [cytosol] + Phosphate [cytosol]
   Genes: EOLJMFIJ_00270 or EOLJMFIJ_02494 or EOLJMFIJ_03006

31. Ferric 2,3-dihydroxybenzoylserine transport via ABC system (periplasm)
   ATP [cytosol] + Ferric 2,3-dihydroxybenzoylserine [periplasm] + H2O [cytosol] → ADP [cytosol] + Ferric 2,3-dihydroxybenzoylserine [cytosol] + H+ [cytosol] + Phosphate [cytosol]
   Genes: EOLJMFIJ_03247 and EOLJMFIJ_03248 and EOLJMFIJ_03249 and EOLJMFIJ_03251

32. Release of Fe(III) from ferric 2,3-dihydroxybenzoylserine
   Ferric 2,3-dihydroxybenzoylserine → 2,3-dihydroxybenzoylserine + Iron (Fe3+)  (cytosol)

33. Fe-enterobactin transport via ABC system (periplasm), EC 3.6.3.34
   ATP [cytosol] + Fe-enterobactin [periplasm] + H2O [cytosol] → ADP [cytosol] + Fe-enterobactin [cytosol] + H+ [cytosol] + Phosphate [cytosol]
   Genes: EOLJMFIJ_03247 and EOLJMFIJ_03248 and EOLJMFIJ_03249 and EOLJMFIJ_03251

34. Enterochelin Esterase (Fe containing)
   Fe-enterobactin + 3 H2O → 3 2,3-dihydroxybenzoylserine + Iron (Fe3+) + 2 H+  (cytosol)
   Genes: EOLJMFIJ_03244

35. Enterochelin Esterase (Fe containing)
   Fe-enterobactin + H2O + H+ → 2-3-dihydroxybenzoylserine trimer-Fe-III  (cytosol)
   Genes: EOLJMFIJ_03244

36. Fe-enterobactin reduction (Fe(III)-unloading)
   FADH2 + 2 Fe-enterobactin → 2 Enterochelin + FAD + 2 Fe2+ + 2 H+  (cytosol)
   Genes: EOLJMFIJ_03244

37. Enterochelin Esterase, EC 3.1.1
   Enterochelin + 3 H2O → 3 2,3-dihydroxybenzoylserine + 2 H+  (cytosol)
   Genes: EOLJMFIJ_03244

38. Enterobactin hydrolase
   Enterochelin + H2O → 2-3-dihydroxybenzoylserine trimer  (cytosol)
   Genes: EOLJMFIJ_03244

39. Fe-enterobactin reduction (Fe(III)-unloading)
   2 Fe-enterobactin + Reduced FMN → 2 Enterochelin + 2 Fe2+ + FMN C17H19N4O9P + 2 H+  (cytosol)
   Genes: EOLJMFIJ_03244

40. Fe-enterobactin reduction (Fe(III)-unloading)
   2 Fe-enterobactin + Reduced riboflavin → 2 Enterochelin + 2 Fe2+ + 2 H+ + Riboflavin C17H20N4O6  (cytosol)
   Genes: EOLJMFIJ_03244

41. Fe-enterobactin reduction via nadph
   2 Fe-enterobactin + NADPH → 2 Enterochelin + 2 Fe2+ + H+ + NADP+  (cytosol)
   Genes: EOLJMFIJ_00203

42. Enterochelin transport (secretion periplasm)
   Enterochelin [periplasm] + H+ [periplasm] → Enterochelin [extracellular space] + H+ [cytosol]
   Genes: EOLJMFIJ_00261

43. Ferroxamine transport via ABC system (periplasm)
   ATP [cytosol] + Generic ferrioxamine-Fe-III [periplasm] + H2O [cytosol] → ADP [cytosol] + Generic ferrioxamine-Fe-III [cytosol] + H+ [cytosol] + Phosphate [cytosol]
   Genes: EOLJMFIJ_02494 or EOLJMFIJ_03006 or (EOLJMFIJ_02883 and EOLJMFIJ_02884 and EOLJMFIJ_02885)

44. Ferroxamine reductase
   FADH2 + 2 Generic ferrioxamine-Fe-III → FAD + 2 Fe2+ + 2 Ferroxamine minus Fe(3) + 2 H+  (cytosol)
   Genes: EOLJMFIJ_03581 or EOLJMFIJ_04576

45. Ferroxamine (minus Fe3) secretion (to periplasm)
   Ferroxamine minus Fe(3) [cytosol] + H+ [periplasm] → Ferroxamine minus Fe(3) [periplasm] + H+ [cytosol]

46. Ferroxamine (minus Fe3) secretion (to extracellular)
   Ferroxamine minus Fe(3) [periplasm] + H+ [periplasm] → Ferroxamine minus Fe(3) [extracellular space] + H+ [cytosol]

47. Ferroxamine reductase
   2 Generic ferrioxamine-Fe-III + Reduced FMN → 2 Fe2+ + 2 Ferroxamine minus Fe(3) + FMN C17H19N4O9P + 2 H+  (cytosol)
   Genes: EOLJMFIJ_03581 or EOLJMFIJ_04576

48. Ferroxamine reductase
   2 Generic ferrioxamine-Fe-III + Reduced riboflavin → 2 Fe2+ + 2 Ferroxamine minus Fe(3) + 2 H+ + Riboflavin C17H20N4O6  (cytosol)
   Genes: EOLJMFIJ_03581 or EOLJMFIJ_04576

49. Mercury (Hg+2) ABC transporter (periplasm)
   ATP [cytosol] + H2O [cytosol] + Mercury charged 2 [cytosol] → ADP [cytosol] + H+ [cytosol] + Mercury charged 2 [periplasm] + Phosphate [cytosol]
   Genes: EOLJMFIJ_03463

50. Mercury (Hg+2) transport out via proton antiport (periplasm)
   H+ [periplasm] + Mercury charged 2 [cytosol] → H+ [cytosol] + Mercury charged 2 [periplasm]
   Genes: EOLJMFIJ_04510

51. Magnesium (+2) transport in via diffusion
   Magnesium [periplasm] → Magnesium [cytosol]
   Genes: EOLJMFIJ_01363 or EOLJMFIJ_04601

52. Magnesium (Mg+2) ABC transporter (ubtake, periplasm), EC 3.6.3.2
   ATP [cytosol] + H2O [cytosol] + Magnesium [periplasm] → ADP [cytosol] + H+ [cytosol] + Magnesium [cytosol] + Phosphate [cytosol]
   Genes: EOLJMFIJ_00814 or EOLJMFIJ_03699

53. Molybdate transport via ABC system (periplasm), EC 3.6.3.29
   ATP [cytosol] + H2O [cytosol] + Molybdate [periplasm] → ADP [cytosol] + H+ [cytosol] + Molybdate [cytosol] + Phosphate [cytosol]
   Genes: EOLJMFIJ_00413 or EOLJMFIJ_00906 or (EOLJMFIJ_00480 and EOLJMFIJ_00481) or (EOLJMFIJ_00480 and EOLJMFIJ_00481 and EOLJMFIJ_00482) or (EOLJMFIJ_03791 and EOLJMFIJ_03792 and EOLJMFIJ_03793 and EOLJMFIJ_03794) or (EOLJMFIJ_03791 and EOLJMFIJ_03792 and EOLJMFIJ_03793 and EOLJMFIJ_04508)

54. Nitrious oxide transport (diffusion)
   Nitrous oxide [periplasm] ⇌ Nitrous oxide [cytosol]
   Genes: none (spontaneous)

55. Sodium proton antiporter (H:NA is 1.5) (periplasm)
   3 H+ [periplasm] + 2 Sodium [cytosol] → 3 H+ [cytosol] + 2 Sodium [periplasm]
   Genes: EOLJMFIJ_02214

56. Sodium proton antiporter (H:NA is 2) (periplasm)
   2 H+ [periplasm] + Sodium [cytosol] → 2 H+ [cytosol] + Sodium [periplasm]
   Genes: EOLJMFIJ_02761

57. Sodium transport out via proton antiport (cytoplasm to periplasm)
   H+ [periplasm] + Sodium [cytosol] → H+ [cytosol] + Sodium [periplasm]
   Genes: EOLJMFIJ_00608 or EOLJMFIJ_01381 or EOLJMFIJ_02233

58. Ammonia reversible transport (periplasm)
   Ammonium [periplasm] ⇌ Ammonium [cytosol]
   Genes: EOLJMFIJ_01787 (can also be spontaneous)

59. NO transport (diffusion)
   Nitric oxide [periplasm] ⇌ Nitric oxide [cytosol]
   Genes: none (spontaneous)

60. O2 transport via diffusion (periplasm)
   O2 [periplasm] ⇌ O2 [cytosol]
   Genes: none (spontaneous)

61. Phosphate reversible transport via symport (periplasm)
   H+ [periplasm] + Phosphate [periplasm] → H+ [cytosol] + Phosphate [cytosol]
   Genes: EOLJMFIJ_03416

62. Phosphate export via facillated diffusion (periplasm)
   Phosphate [cytosol] → Phosphate [periplasm]
   Genes: EOLJMFIJ_04260

63. Phosphate transport via ABC system (uptake, periplasm), EC 3.6.3.27
   ATP [cytosol] + H2O [cytosol] + Phosphate [periplasm] → ADP [cytosol] + H+ [cytosol] + 2 Phosphate [cytosol]
   Genes: EOLJMFIJ_02675 and EOLJMFIJ_02676 and EOLJMFIJ_02677 and EOLJMFIJ_02678

64. Salmochelin S4 Fe III transport via ABC system periplasm
   ATP [cytosol] + H2O [cytosol] + Salmochelin-S4-Fe-III [periplasm] → ADP [cytosol] + H+ [cytosol] + Phosphate [cytosol] + Salmochelin-S4-Fe-III [cytosol]
   Genes: EOLJMFIJ_03247 and EOLJMFIJ_03248 and EOLJMFIJ_03249 and EOLJMFIJ_03251

65. Salmochelin S4 Fe III reduction Fe III unloading
   Reduced riboflavin + 2 Salmochelin-S4-Fe-III → 2 Fe2+ + 4 H+ + Riboflavin C17H20N4O6 + 2 Salmochelin-S4  (cytosol)

66. Salmochelin s4 hydrolase
   H2O + Salmochelin-S4 → Salmochelin-S2  (periplasm)

67. Salmochelin s2 secretion
   Salmochelin-S2 [periplasm] → Salmochelin-S2 [extracellular space]

68. Selenite transport via diffusion, cytosol
   Selenite [extracellular space] ⇌ Selenite [cytosol]

69. Selenatenate transport via ABC system (periplasm)
   ATP [cytosol] + H2O [cytosol] + Selenate [periplasm] → ADP [cytosol] + H+ [cytosol] + Phosphate [cytosol] + Selenate [cytosol]
   Genes: EOLJMFIJ_01127 or EOLJMFIJ_01128 or (EOLJMFIJ_03791 and EOLJMFIJ_03792 and EOLJMFIJ_03793 and EOLJMFIJ_03794) or (EOLJMFIJ_03791 and EOLJMFIJ_03792 and EOLJMFIJ_03793 and EOLJMFIJ_04508)

70. Selenate reductase
   Menaquinol 8 + Selenate → H2O + Menaquinone 8 + Selenite  (cytosol)
   Genes: (EOLJMFIJ_00687 and EOLJMFIJ_01135) or (EOLJMFIJ_01135 and EOLJMFIJ_01137) or (EOLJMFIJ_01135 and EOLJMFIJ_01136 and EOLJMFIJ_01137)

71. Selenate transport via proton symport (periplasm)
   2 H+ [periplasm] + Selenate [periplasm] → 2 H+ [cytosol] + Selenate [cytosol]
   Genes: EOLJMFIJ_03791 and EOLJMFIJ_03792 and EOLJMFIJ_03793 and EOLJMFIJ_03794

72. Selenite ABC transporter (periplasm)
   ATP [cytosol] + H2O [cytosol] + Selenite [periplasm] → ADP [cytosol] + H+ [cytosol] + Phosphate [cytosol] + Selenite [cytosol]
   Genes: (EOLJMFIJ_03791 and EOLJMFIJ_03792 and EOLJMFIJ_03793 and EOLJMFIJ_03794) or (EOLJMFIJ_03791 and EOLJMFIJ_03792 and EOLJMFIJ_03793 and EOLJMFIJ_04508)

73. Selenite transport via proton symport (periplasm)
   H+ [periplasm] + Selenite [periplasm] → H+ [cytosol] + Selenite [cytosol]
   Genes: EOLJMFIJ_03791 and EOLJMFIJ_03792 and EOLJMFIJ_03793 and EOLJMFIJ_03794

74. Sulfate transport in via proton symport (periplasm to cytoplasm)
   H+ [periplasm] + Sulfate [periplasm] → H+ [cytosol] + Sulfate [cytosol]
   Genes: EOLJMFIJ_02223 or EOLJMFIJ_03784

75. Sulfate transport via ABC system (periplasm), EC 3.6.3.25
   ATP [cytosol] + H2O [cytosol] + Sulfate [periplasm] → ADP [cytosol] + H+ [cytosol] + Phosphate [cytosol] + Sulfate [cytosol]
   Genes: EOLJMFIJ_00413 or EOLJMFIJ_00906 or EOLJMFIJ_01128 or (EOLJMFIJ_00480 and EOLJMFIJ_00481) or (EOLJMFIJ_00480 and EOLJMFIJ_00481 and EOLJMFIJ_00482) or (EOLJMFIJ_03791 and EOLJMFIJ_03792 and EOLJMFIJ_03793 and EOLJMFIJ_03794) or (EOLJMFIJ_03791 and EOLJMFIJ_03792 and EOLJMFIJ_03793 and EOLJMFIJ_04508)

76. Thiosulfate transport via ABC system (periplasm), EC 3.6.3.25
   ATP [cytosol] + H2O [cytosol] + Thiosulfate [periplasm] → ADP [cytosol] + H+ [cytosol] + Phosphate [cytosol] + Thiosulfate [cytosol]
   Genes: EOLJMFIJ_00413 or EOLJMFIJ_00906 or EOLJMFIJ_01128 or (EOLJMFIJ_03791 and EOLJMFIJ_03792 and EOLJMFIJ_03793 and EOLJMFIJ_03794) or (EOLJMFIJ_03791 and EOLJMFIJ_03792 and EOLJMFIJ_03793 and EOLJMFIJ_04508)

77. Cadmium (Cd+2) ABC transporter (periplasm), EC 3.6.3.3, 3.6.3.46
   ATP [cytosol] + Cadmium [cytosol] + H2O [cytosol] → ADP [cytosol] + Cadmium [periplasm] + H+ [cytosol] + Phosphate [cytosol]
   Genes: EOLJMFIJ_03463

78. Cadmium (+2) transport in via permease (no H+)
   Cadmium [periplasm] → Cadmium [cytosol]
   Genes: EOLJMFIJ_00257

79. Cadmium (Cd+2) transport out via proton antiport (periplasm)
   Cadmium [cytosol] + H+ [periplasm] → Cadmium [periplasm] + H+ [cytosol]
   Genes: EOLJMFIJ_00469 or EOLJMFIJ_04510

80. Chloride transport out via proton antiport (2:1) (periplasm)
   2 Chloride [cytosol] + H+ [periplasm] → 2 Chloride [periplasm] + H+ [cytosol]
   Genes: EOLJMFIJ_01116 or EOLJMFIJ_01250 or EOLJMFIJ_02887

81. Chloride ion transport in via diffusion (periplasm)
   Chloride [periplasm] → Chloride [cytosol]
   Genes: EOLJMFIJ_01116

82. Cobalt (Co+2) ABC transporter (periplasm)
   ATP [cytosol] + Co2+ [cytosol] + H2O [cytosol] → ADP [cytosol] + Co2+ [periplasm] + H+ [cytosol] + Phosphate [cytosol]
   Genes: EOLJMFIJ_02494 or EOLJMFIJ_03463

83. Cobalt transport in via permease (no H+)
   Co2+ [periplasm] → Co2+ [cytosol]
   Genes: EOLJMFIJ_00257 or EOLJMFIJ_04601

84. Cobalt (Co+2) transport out via proton antiport (periplasm)
   Co2+ [cytosol] + H+ [periplasm] → Co2+ [periplasm] + H+ [cytosol]
   Genes: EOLJMFIJ_00469 or EOLJMFIJ_04510

85. Potassium ABC transporter (periplasm), EC 3.6.3.10, 3.6.3.12
   ATP [cytosol] + H2O [cytosol] + Potassium [periplasm] → ADP [cytosol] + H+ [cytosol] + Potassium [cytosol] + Phosphate [cytosol]
   Genes: EOLJMFIJ_03346 or EOLJMFIJ_03348 or (EOLJMFIJ_03347 and EOLJMFIJ_03348 and EOLJMFIJ_03349)

86. Potassium transport out via proton antiport (periplasm)
   H+ [periplasm] + Potassium [cytosol] → H+ [cytosol] + Potassium [periplasm]
   Genes: EOLJMFIJ_00608 or EOLJMFIJ_01381 or EOLJMFIJ_01825 or EOLJMFIJ_02233 or EOLJMFIJ_02783 or EOLJMFIJ_03566 or EOLJMFIJ_04653

87. Potassium transport in via proton symport (periplasm)
   H+ [periplasm] + Potassium [periplasm] → H+ [cytosol] + Potassium [cytosol]
   Genes: EOLJMFIJ_02697 or EOLJMFIJ_04771 or (EOLJMFIJ_02378 and EOLJMFIJ_04771) or (EOLJMFIJ_04571 and EOLJMFIJ_04771) or (EOLJMFIJ_00285 and EOLJMFIJ_02378 and EOLJMFIJ_04771) or (EOLJMFIJ_02378 and EOLJMFIJ_04571 and EOLJMFIJ_04771)

88. Manganese (Mn+2) transport out via proton antiport (periplasm)
   H+ [periplasm] + Manganese [cytosol] → H+ [cytosol] + Manganese [periplasm]
   Genes: EOLJMFIJ_00469 or EOLJMFIJ_04510

89. Manganese transport in via permease (no H+)
   Manganese [periplasm] → Manganese [cytosol]
   Genes: EOLJMFIJ_00257

90. Manganese Mn2 transport via ABC system periplasm, EC 3.6.3.35
   ATP [cytosol] + H2O [cytosol] + Manganese [periplasm] → ADP [cytosol] + H+ [cytosol] + Manganese [cytosol] + Phosphate [cytosol]
   Genes: EOLJMFIJ_02735 or EOLJMFIJ_04371

91. Nickle (Ni+2) ABC transporter (periplasm), EC 3.6.3.24
   ATP [cytosol] + H2O [cytosol] + Nickel [cytosol] → ADP [cytosol] + H+ [cytosol] + Nickel [periplasm] + Phosphate [cytosol]
   Genes: EOLJMFIJ_03463

92. Nickel (+2) transport in via permease (no H+)
   Nickel [periplasm] → Nickel [cytosol]
   Genes: EOLJMFIJ_04383 or EOLJMFIJ_04601

93. Nickle (Ni+2) transport out via proton antiport (periplasm)
   H+ [periplasm] + Nickel [cytosol] → H+ [cytosol] + Nickel [periplasm]
   Genes: EOLJMFIJ_00469 or EOLJMFIJ_04510

94. Nickel transport via ABC system (uptake, periplasm), EC 3.6.3.24
   ATP [cytosol] + H2O [cytosol] + Nickel [periplasm] → ADP [cytosol] + H+ [cytosol] + Nickel [cytosol] + Phosphate [cytosol]
   Genes: EOLJMFIJ_02494 or EOLJMFIJ_03699

95. Nitrite transport in via proton symport, reversible (periplasm)
   H+ [periplasm] + Nitrite [periplasm] → H+ [cytosol] + Nitrite [cytosol]
   Genes: EOLJMFIJ_02248

96. Nitrate transport in via nitrite antiport (periplasm)
   Nitrite [cytosol] + Nitrate [periplasm] → Nitrite [periplasm] + Nitrate [cytosol]
   Genes: EOLJMFIJ_02248 or EOLJMFIJ_02990

97. Zinc (Zn+2) ABC transporter, efflux (periplasm), EC 3.6.3.5
   ATP [cytosol] + H2O [cytosol] + Zinc [cytosol] → ADP [cytosol] + H+ [cytosol] + Phosphate [cytosol] + Zinc [periplasm]
   Genes: EOLJMFIJ_03463

98. Zinc transport in via permease (no H+)
   Zinc [periplasm] → Zinc [cytosol]
   Genes: EOLJMFIJ_00257

99. Zinc (Zn+2) transport out via proton antiport (periplasm)
   H+ [periplasm] + Zinc [cytosol] → H+ [cytosol] + Zinc [periplasm]
   Genes: EOLJMFIJ_00469 or EOLJMFIJ_04510

100. Zinc (Zn+2) transport via ABC system (periplasm), EC 3.6.3.5
   ATP [cytosol] + H2O [cytosol] + Zinc [periplasm] → ADP [cytosol] + H+ [cytosol] + Phosphate [cytosol] + Zinc [cytosol]
   Genes: EOLJMFIJ_00731 or EOLJMFIJ_02735 or EOLJMFIJ_03564 or (EOLJMFIJ_02145 and EOLJMFIJ_02147) or (EOLJMFIJ_02145 and EOLJMFIJ_02146 and EOLJMFIJ_02147)